Penicillin and cephalosporin biosynthesis in Francisella philomiragia subsp. philomiragia (strain ATCC 25017)
Subsystem of Path2Models BMID000000140959, a genome-scale metabolic model of Francisella philomiragia subsp. philomiragia (strain ATCC 25017). It holds 2 reactions and 3 genes.
The model assigns no subsystems; reactions are grouped by the KEGG pathway of their KEGG reaction, so a group may be only a fragment of its pathway. Arrows are two-way because the pipeline did not curate directions.

- H2O + penicillin <=> penicilloic acid in the intracellular. Penicillin hydrolase (EC 3.5.2.6), encoded by Fphi_0031 or Fphi_1585.
- isopenicillin N(1-) + 2 H2O <=> N-[(5S)-5-ammonio-5-carboxylatopentanoyl]-L-cysteinyl-D-valinate + dioxygen in the intracellular. R04872 (EC 1.21.3.1), encoded by Fphi_1057.